One subsystem of m9-EX_glyc_e5.0Context_Model (extrevaro/e-merlin), a genome-scale metabolic model of Escherichia coli str. K-12 substr. MG1655: 154 reactions and 140 genes.
The model file names no subsystems; reactions are grouped by the subsystem or pathway that their identifiers have in BiGG, VMH, KEGG or MetaCyc, so a group may be only a fragment of its pathway.

1. Acyl-carrier protein synthase, EC 2.7.8.7
   Apoprotein + CoA → Acyl carrier protein + H+ + Adenosine 3',5'-bisphosphate  (cytosol)
   Genes: acpS [b2563] or acpT [b3475]

2. 4-amino-4-deoxychorismate synthase, EC 2.6.1.85
   Chorismate + L-Glutamine → 4-amino-4-deoxychorismate + L-Glutamate  (cytosol)
   Genes: pabB [b1812] and pabA [b3360]

3. 4-aminobenzoate synthase, EC 4.1.3.38
   4-amino-4-deoxychorismate → 4-Aminobenzoate + H+ + Pyruvate  (cytosol)
   Genes: pabC [b1096]

4. Dihydropteroate synthase, EC 2.5.1.15
   4-Aminobenzoate + 6-hydroxymethyl-dihydropterin pyrophosphate → Dihydropteroate + Diphosphate  (cytosol)
   Genes: folP [b3177]

5. Dihydrofolate synthase, EC 6.3.2.12, 6.3.2.17
   ATP C10H12N5O13P3 + Dihydropteroate + L-Glutamate → ADP C10H12N5O10P2 + 7,8-Dihydrofolate + H+ + Phosphate  (cytosol)
   Genes: folC [b2315]

6. Dihydrofolate reductase, EC 1.5.1.3
   7,8-Dihydrofolate + H+ + NADPH ⇌ NADP+ + 5,6,7,8-Tetrahydrofolate  (cytosol)
   Genes: folA [b0048] or folM [b1606]

7. 1-deoxy-D-xylulose 5-phosphate synthase, EC 2.2.1.7
   Glyceraldehyde 3-phosphate + H+ + Pyruvate → CO2 + 1-deoxy-D-xylulose 5-phosphate  (cytosol)
   Genes: dxs [b0420]

8. 1-deoxy-D-xylulose reductoisomerase, EC 1.1.1.267
   1-deoxy-D-xylulose 5-phosphate + H+ + NADPH → 2-C-methyl-D-erythritol 4-phosphate + NADP+  (cytosol)
   Genes: dxr [b0173]

9. 2-C-methyl-D-erythritol 4-phosphate cytidylyltransferase, EC 2.7.7.60
   2-C-methyl-D-erythritol 4-phosphate + CTP C9H12N3O14P3 + H+ → 4-(cytidine 5'-diphospho)-2-C-methyl-D-erythritol + Diphosphate  (cytosol)
   Genes: ispD [b2747]

10. 4-(cytidine 5'-diphospho)-2-C-methyl-D-erythritol kinase, EC 2.7.1.148
   4-(cytidine 5'-diphospho)-2-C-methyl-D-erythritol + ATP C10H12N5O13P3 → 2-phospho-4-(cytidine 5'-diphospho)-2-C-methyl-D-erythritol + ADP C10H12N5O10P2 + H+  (cytosol)
   Genes: ispE [b1208]

11. 2-C-methyl-D-erythritol 2,4-cyclodiphosphate synthase, EC 4.6.1.12
   2-phospho-4-(cytidine 5'-diphospho)-2-C-methyl-D-erythritol → 2-C-methyl-D-erythritol 2,4-cyclodiphosphate + CMP C9H12N3O8P  (cytosol)
   Genes: ispF [b2746]

12. 2C-methyl-D-erythritol 2,4 cyclodiphosphate dehydratase
   2-C-methyl-D-erythritol 2,4-cyclodiphosphate + 2 Flavodoxin reduced + H+ → 2 Flavodoxin semi oxidized + 1-hydroxy-2-methyl-2-(E)-butenyl 4-diphosphate + H2O  (cytosol)
   Genes: (fldA [b0684] and ispG [b2515]) or (ispG [b2515] and fldB [b2895])

13. 1-hydroxy-2-methyl-2-(E)-butenyl 4-diphosphate reductase (dmpp), EC 1.17.1.2
   1-hydroxy-2-methyl-2-(E)-butenyl 4-diphosphate + H+ + NADH → Dimethylallyl diphosphate + H2O + NAD+  (cytosol)
   Genes: ispH [b0029]

14. Dimethylallyltranstransferase, EC 2.5.1.1
   Dimethylallyl diphosphate + Isopentenyl diphosphate → Geranyl diphosphate + Diphosphate  (cytosol)
   Genes: ispA [b0421]

15. Geranyltranstransferase, EC 2.5.1.10
   Geranyl diphosphate + Isopentenyl diphosphate → Farnesyl diphosphate + Diphosphate  (cytosol)
   Genes: ispA [b0421]

16. Heme O synthase, EC 2.5.1.-
   Farnesyl diphosphate + H2O + Protoheme C34H30FeN4O4 → Heme O C49H56FeN4O5 + Diphosphate  (cytosol)
   Genes: cyoE [b0428]

17. Octaprenyl pyrophosphate synthase, EC 2.5.1.90
   Farnesyl diphosphate + 5 Isopentenyl diphosphate → All-trans-Octaprenyl diphosphate + 5 Diphosphate  (cytosol)
   Genes: ispB [b3187]

18. 1,4-dihydroxy-2-naphthoate octaprenyltransferase, EC 2.5.1.74
   1,4-Dihydroxy-2-naphthoate + H+ + All-trans-Octaprenyl diphosphate → 2-Demethylmenaquinol 8 + CO2 + Diphosphate  (cytosol)
   Genes: menA [b3930]

19. S-adenosylmethione:2-demthylmenaquinole methyltransferase (menaquinone 8), EC 2.1.1.163
   2-Demethylmenaquinol 8 + S-Adenosyl-L-methionine → S-Adenosyl-L-homocysteine + H+ + Menaquinol 8  (cytosol)
   Genes: ubiE [b3833]

20. Hydroxybenzoate octaprenyltransferase, EC 2.5.1.39
   4-Hydroxybenzoate + All-trans-Octaprenyl diphosphate → 3-Octaprenyl-4-hydroxybenzoate + Diphosphate  (cytosol)
   Genes: ubiA [b4040]

21. Octaprenyl-hydroxybenzoate decarboxylase, EC 4.1.1.98
   3-Octaprenyl-4-hydroxybenzoate + H+ → 2-Octaprenylphenol + CO2  (cytosol)
   Genes: ubiX [b2311] and ubiD [b3843]

22. 2-Octaprenylphenol hydroxylase
   2-Octaprenylphenol + 0.5 O2 → 2-Octaprenyl-6-hydroxyphenol  (cytosol)
   Genes: ubiB [b3835]

23. 2-octaprenyl-6-hydroxyphenol methylase, EC 2.1.1.222
   2-Octaprenyl-6-hydroxyphenol + S-Adenosyl-L-methionine → 2-Octaprenyl-6-methoxyphenol + S-Adenosyl-L-homocysteine + H+  (cytosol)
   Genes: ubiG [b2232]

24. 2-octaprenyl-6-methoxyphenol hydroxylase
   2-Octaprenyl-6-methoxyphenol + 0.5 O2 → 2-Octaprenyl-6-methoxy-1,4-benzoquinol  (cytosol)
   Genes: ubiH [b2907]

25. 2-Octaprenyl-6-methoxy-benzoquinol methylase, EC 2.1.1.201
   2-Octaprenyl-6-methoxy-1,4-benzoquinol + S-Adenosyl-L-methionine → 2-Octaprenyl-3-methyl-6-methoxy- 1,4-benzoquinol + S-Adenosyl-L-homocysteine + H+  (cytosol)
   Genes: ubiE [b3833]

26. 2-Octaprenyl-3-methyl-6-methoxy-1,4-benzoquinol hydroxylase
   2-Octaprenyl-3-methyl-6-methoxy- 1,4-benzoquinol + 0.5 O2 → 2-Octaprenyl-3-methyl-5-hydroxy-6-methoxy-1,4-benzoquinol  (cytosol)
   Genes: ubiF [b0662]

27. 3-Dimethylubiquinonol 3-methyltransferase, EC 2.1.1.64
   2-Octaprenyl-3-methyl-5-hydroxy-6-methoxy-1,4-benzoquinol + S-Adenosyl-L-methionine → S-Adenosyl-L-homocysteine + H+ + Ubiquinol-8  (cytosol)
   Genes: ubiG [b2232]

28. Undecaprenyl diphosphate synthase, EC 2.5.1, 2.5.1.31, 2.5.1.
   Farnesyl diphosphate + 8 Isopentenyl diphosphate → 8 Diphosphate + Undecaprenyl diphosphate  (cytosol)
   Genes: ispU [b0174]

29. 1-hydroxy-2-methyl-2-(E)-butenyl 4-diphosphate reductase (ipdp), EC 1.17.1.2
   1-hydroxy-2-methyl-2-(E)-butenyl 4-diphosphate + H+ + NADH → H2O + Isopentenyl diphosphate + NAD+  (cytosol)
   Genes: ispH [b0029]

30. Pyridoxine 5'-phosphate synthase
   1-deoxy-D-xylulose 5-phosphate + NAD+ + O-Phospho-4-hydroxy-L-threonine → CO2 + 2 H2O + H+ + NADH + Pyridoxine 5'-phosphate + Phosphate  (cytosol)
   Genes: pdxA [b0052] and pdxJ [b2564]

31. Pyridoxine 5'-phosphate oxidase (anaerboic
   NAD+ + Pyridoxine 5'-phosphate → H+ + NADH + Pyridoxal 5'-phosphate  (cytosol)

32. Thiazole phosphate synthesis
   ATP C10H12N5O13P3 + Dehydroglycine + 1-deoxy-D-xylulose 5-phosphate + H+ + IscS with bound sulfur + NADPH → 4-Methyl-5-(2-phosphoethyl)-thiazole + AMP C10H12N5O7P + CO2 + 2 H2O + IscS sulfur acceptor protein + NADP+ + Diphosphate  (cytosol)
   Genes: thiI [b0423] and iscS [b2530] and thiH [b3990] and thiF [b3992] and thiS [b4407]

33. Thiamine-phosphate diphosphorylase, EC 2.5.1.3
   2-Methyl-4-amino-5-hydroxymethylpyrimidine diphosphate + 4-Methyl-5-(2-phosphoethyl)-thiazole + H+ → Diphosphate + Thiamin monophosphate  (cytosol)
   Genes: thiE [b3993]

34. Thiamine-phosphate kinase, EC 2.7.4.16
   ATP C10H12N5O13P3 + Thiamin monophosphate → ADP C10H12N5O10P2 + Thiamine diphosphate  (cytosol)
   Genes: thiL [b0417]

35. ISC Cysteine desulfuration
   L-Cysteine + IscS sulfur acceptor protein → L-Alanine + IscS with bound sulfur  (cytosol)
   Genes: iscS [b2530]

36. 8-amino-7-oxononanoate synthase, EC 2.3.1.47
   L-Alanine + Pimeloyl-[acyl-carrier protein] → 8-Amino-7-oxononanoate + Acyl carrier protein + CO2  (cytosol)
   Genes: bioF [b0776]

37. Adenosylmethionine-8-amino-7-oxononanoate transaminase, EC 2.6.1.62
   8-Amino-7-oxononanoate + S-Adenosyl-L-methionine ⇌ S-Adenosyl-4-methylthio-2-oxobutanoate + 7,8-Diaminononanoate  (cytosol)
   Genes: bioA [b0774]

38. Dethiobiotin synthase, EC 6.3.3.3
   ATP C10H12N5O13P3 + CO2 + 7,8-Diaminononanoate → ADP C10H12N5O10P2 + Dethiobiotin + 3 H+ + Phosphate  (cytosol)
   Genes: bioD [b0778]

39. Biotin synthase
   [2Fe-2S] iron-sulfur cluster + S-Adenosyl-L-methionine + Dethiobiotin → [2Fe-1S] desulfurated iron-sulfur cluster + Biotin + 5'-Deoxyadenosine + H+ + L-Methionine  (cytosol)
   Genes: bioB [b0775]

40. ISC [2Fe-2S] regeneration
   [2Fe-1S] desulfurated iron-sulfur cluster + IscS with bound sulfur + IscU scaffold protein → 4 H+ + IscS sulfur acceptor protein + IscU with bound [2Fe-2S] cluster  (cytosol)
   Genes: iscU [b2529] and iscS [b2530]

41. ISC [2Fe-2S] Synthesis II
   FADH2 + 2 Fe2+ + 2 IscS with bound sulfur + IscU with bound [2Fe-2S] cluster → FAD + 6 H+ + 2 IscS sulfur acceptor protein + IscU with two bound [2Fe-2S] clusters  (cytosol)
   Genes: iscU [b2529] and iscS [b2530] and cyaY [b3807]

42. ISC [4Fe-4S] Reduction
   FADH2 + 2 H+ + IscU with two bound [2Fe-2S] clusters → FAD + IscU with bound [4Fe-4S] cluster  (cytosol)
   Genes: iscU [b2529]

43. ISC [4Fe-4S] Transfer
   4 H+ + IscU with bound [4Fe-4S] cluster → [4Fe-4S] iron-sulfur cluster + IscU scaffold protein  (cytosol)
   Genes: iscA [b2528] and iscU [b2529]

44. Iron-sulfur cluster damage (peroxide, spontaneous)
   2 [4Fe-4S] iron-sulfur cluster + Hydrogen peroxide + 2 H+ → 2 [3Fe-4S] damaged iron-sulfur cluster + 2 Iron (Fe3+) + 2 H2O  (cytosol)
   Genes: none (spontaneous)

45. Iron-sulfur cluster repair
   [3Fe-4S] damaged iron-sulfur cluster + Fe2+ → [4Fe-4S] iron-sulfur cluster  (cytosol)
   Genes: ytfE [b4209]

46. Iron-sulfur cluster damage (nitrous oxide, spontaneous)
   2 [4Fe-4S] iron-sulfur cluster + 2 H+ + 2 Nitric oxide → 2 [3Fe-4S] damaged iron-sulfur cluster + 2 Iron (Fe3+) + H2O + Nitrous oxide  (cytosol)
   Genes: none (spontaneous)

47. Fe(III) reduction
   FADH2 + 2 Iron (Fe3+) → FAD + 2 Fe2+ + 2 H+  (cytosol)
   Genes: fre [b3844]

48. Ferrochelatase, EC 4.99.1.1
   Fe2+ + Protoporphyrin → 2 H+ + Protoheme C34H30FeN4O4  (cytosol)
   Genes: hemH [b0475]

49. ISC [2Fe-2S] Synthesis
   FADH2 + 2 Fe2+ + 2 IscS with bound sulfur + IscU scaffold protein → FAD + 6 H+ + 2 IscS sulfur acceptor protein + IscU with bound [2Fe-2S] cluster  (cytosol)
   Genes: iscU [b2529] and iscS [b2530] and cyaY [b3807]

50. ISC [2Fe-2S] Transfer
   4 H+ + IscU with bound [2Fe-2S] cluster → [2Fe-2S] iron-sulfur cluster + IscU scaffold protein  (cytosol)
   Genes: iscA [b2528] and iscU [b2529]

51. Sirohydrochlorin ferrochelatase, EC 4.99.1.4
   Fe2+ + Sirohydrochlorin → 3 H+ + Siroheme C42H36FeN4O16  (cytosol)
   Genes: cysG [b3368]

52. Lipoate synthase
   [4Fe-4S] iron-sulfur cluster + 2 S-Adenosyl-L-methionine + H+ + NAD+ + Octanoate (protein bound) → [2Fe-2S] iron-sulfur cluster + 2 5'-Deoxyadenosine + 2 Fe2+ + Lipoate (protein bound) + 2 L-Methionine + NADH  (cytosol)
   Genes: lipA [b0628]

53. 5'-deoxyadenosine nuclosidase
   5'-Deoxyadenosine + H2O → 5'-deoxyribose + Adenine  (cytosol)
   Genes: mtn [b0159]

54. MoaD sulfuration (nadh, assumed)
   IscS with bound sulfur + MoaD Protein with bound AMP + NADH → AMP C10H12N5O7P + IscS sulfur acceptor protein + MoaD Protein with thiocarboxylate + NAD+  (cytosol)
   Genes: moaD [b0784] and iscS [b2530]

55. Molybdopterin synthase
   Cyclic pyranopterin monophosphate + Copper + 2 MoaD Protein with thiocarboxylate → 5 H+ + 2 MoaD Protein with carboxylate + Molybdopterin  (cytosol)
   Genes: moaD [b0784] and moaE [b0785]

56. Molybdopterin synthase sulfurylase
   ATP C10H12N5O13P3 + H+ + MoaD Protein with carboxylate → MoaD Protein with bound AMP + Diphosphate  (cytosol)
   Genes: moeB [b0826]

57. Molybdopterin adenylyltransferase, EC 2.7.7.75
   ATP C10H12N5O13P3 + H+ + Molybdopterin → Adenylated molybdopterin + Diphosphate  (cytosol)
   Genes: mog [b0009]

58. Bis-molybdenum cofactor synthase
   Molybdenum cofactor + Adenylated molybdopterin → AMP C10H12N5O7P + Bis-molybdenum cofactor + Copper  (cytosol)
   Genes: moeA [b0827]

59. Bis-molybdopterin guanine dinucleotide synthase (single GDP)
   Bis-molybdenum cofactor + GTP C10H12N5O14P3 + H+ → Bis-molybdopterin mono-guanine dinucleotide + Diphosphate  (cytosol)
   Genes: mobA [b3857] or (mobB [b3856] and mobA [b3857])

60. Bis-molybdopterin guanine dinucleotide synthase
   Bis-molybdopterin mono-guanine dinucleotide + GTP C10H12N5O14P3 + H+ → Bis-molybdopterin guanine dinucleotide + Diphosphate  (cytosol)
   Genes: mobA [b3857] or (mobB [b3856] and mobA [b3857])

61. Molybdenum cofactor synthase
   2 H+ + Molybdate + Adenylated molybdopterin → AMP C10H12N5O7P + Copper + H2O + Molybdenum cofactor  (cytosol)
   Genes: moeA [b0827]

62. Molybdopterin cytidine dinucleotide synthase
   CTP C9H12N3O14P3 + H+ + Molybdenum cofactor → Molybdopterin cytosine dinucleotide + Diphosphate  (cytosol)
   Genes: mocA [b2877]

63. Molybdopterin guanine dinucleotide synthase
   GTP C10H12N5O14P3 + H+ + Molybdenum cofactor → Molybdopterin guanine dinucleotide + Diphosphate  (cytosol)
   Genes: mobA [b3857] or (mobB [b3856] and mobA [b3857])

64. Gamma-glutamylcysteine synthetase, EC 6.3.2.2
   ATP C10H12N5O13P3 + L-Cysteine + L-Glutamate → ADP C10H12N5O10P2 + Gamma-L-Glutamyl-L-cysteine + H+ + Phosphate  (cytosol)
   Genes: gshA [b2688]

65. Glutathione synthetase, EC 6.3.2.3
   ATP C10H12N5O13P3 + Gamma-L-Glutamyl-L-cysteine + Glycine → ADP C10H12N5O10P2 + Reduced glutathione + H+ + Phosphate  (cytosol)
   Genes: gshB [b2947]

66. Glutathione oxidoreductase, EC 1.8.1.7
   Oxidized glutathione + H+ + NADPH ⇌ 2 Reduced glutathione + NADP+  (cytosol)
   Genes: gor [b3500]

67. Glutamyl-tRNA synthetase, EC 6.1.1, 6.1.1.17, 6.1.1.24
   ATP C10H12N5O13P3 + L-Glutamate + TRNA (Glu) → AMP C10H12N5O7P + L-Glutamyl-tRNA(Glu) + Diphosphate  (cytosol)
   Genes: gltX [b2400]

68. Glutamyl-tRNA reductase, EC 1.2.1.70
   L-Glutamyl-tRNA(Glu) + H+ + NADPH → L-Glutamate 1-semialdehyde + NADP+ + TRNA (Glu)  (cytosol)
   Genes: hemA [b1210]

69. Glutamate-1-semialdehyde aminotransferase, EC 5.4.3.8
   L-Glutamate 1-semialdehyde ⇌ 5-Amino-4-oxopentanoate  (cytosol)
   Genes: hemL [b0154]

70. Porphobilinogen synthase, EC 4.2.1.24
   2 5-Amino-4-oxopentanoate → 2 H2O + H+ + Porphobilinogen  (cytosol)
   Genes: hemB [b0369]

71. Hydroxymethylbilane synthase, EC 2.5.1.61, 4.3.1.8
   H2O + 4 Porphobilinogen → Hydroxymethylbilane + 4 Ammonium  (cytosol)
   Genes: hemC [b3805]

72. Uroporphyrinogen-III synthase, EC 4.2.1.75
   Hydroxymethylbilane → H2O + Uroporphyrinogen III  (cytosol)
   Genes: hemD [b3804]

73. Uroporphyrinogen methyltransferase, EC 2.1.1.107
   2 S-Adenosyl-L-methionine + Uroporphyrinogen III → 2 S-Adenosyl-L-homocysteine + Dihydrosirohydrochlorin + H+  (cytosol)
   Genes: cysG [b3368] or hemX [b3803]

74. Sirohydrochlorin dehydrogenase (NAD), EC 1.3.1.76
   Dihydrosirohydrochlorin + NAD+ → H+ + NADH + Sirohydrochlorin  (cytosol)
   Genes: cysG [b3368]

75. Uroporphyrinogen decarboxylase (uroporphyrinogen III), EC 4.1.1.37
   4 H+ + Uroporphyrinogen III → 4 CO2 + Coproporphyrinogen III  (cytosol)
   Genes: hemE [b3997]

76. Coproporphyrinogen oxidase (O2 required), EC 1.3.3.3
   Coproporphyrinogen III + 2 H+ + O2 → 2 CO2 + 2 H2O + Protoporphyrinogen IX  (cytosol)
   Genes: hemF [b2436]

77. Protoporphyrinogen oxidase (anaerobic), EC 1.3.3.4
   3 Fumarate + Protoporphyrinogen IX → Protoporphyrin + 3 Succinate  (cytosol)
   Genes: hemG [b3850]

78. O-Phospho-4-hydroxy-L-threonine:2-oxoglutarate aminotransferase, EC 2.6.1.52
   L-Glutamate + 2-Oxo-3-hydroxy-4-phosphobutanoate ⇌ 2-Oxoglutarate + O-Phospho-4-hydroxy-L-threonine  (cytosol)
   Genes: serC [b0907]

79. 2-succinyl-5-enolpyruvyl-6-hydroxy-3-cyclohexene-1-carboxylate synthase, EC 2.2.1.9
   2-Oxoglutarate + H+ + Isochorismate → 2-succinyl-5-enolpyruvyl-6-hydroxy-3-cyclohexene-1-carboxylate + CO2  (cytosol)
   Genes: menD [b2264]

80. 2-succinyl-6-hydroxy-2,4-cyclohexadiene 1-carboxylate synthase, EC 4.2.99.20
   2-succinyl-5-enolpyruvyl-6-hydroxy-3-cyclohexene-1-carboxylate → 2-Succinyl-6-hydroxy-2,4-cyclohexadiene-1-carboxylate + Pyruvate  (cytosol)
   Genes: menH [b2263]

81. O-succinylbenzoate-CoA synthase, EC 4.2.1.113
   2-Succinyl-6-hydroxy-2,4-cyclohexadiene-1-carboxylate → H2O + O-Succinylbenzoate  (cytosol)
   Genes: menC [b2261]

82. O-succinylbenzoate-CoA ligase, EC 6.2.1.26
   ATP C10H12N5O13P3 + CoA + O-Succinylbenzoate → AMP C10H12N5O7P + Diphosphate + O-Succinylbenzoyl-CoA  (cytosol)
   Genes: menE [b2260]

83. 1,4-dihydroxy-2-napthoyl-CoA synthase
   H+ + O-Succinylbenzoyl-CoA → 1,4-dihydroxy-2-napthoyl-CoA + H2O  (cytosol)
   Genes: menB [b2262]

84. 1,4-dihydroxy-2-napthoyl-CoA thioesterase
   1,4-dihydroxy-2-napthoyl-CoA + H2O → CoA + 1,4-Dihydroxy-2-naphthoate + H+  (cytosol)
   Genes: ybgC [b0736]

85. Adenosyl cobinamide kinase, EC 2.7.1.156
   Adenosyl cobinamide + ATP C10H12N5O13P3 → Adenosyl cobinamide phosphate + ADP C10H12N5O10P2 + H+  (cytosol)
   Genes: cobU [b1993]

86. Adenosyl cobinamide phosphate guanyltransferase, EC 2.7.7.62
   Adenosyl cobinamide phosphate + GTP C10H12N5O14P3 + H+ → Adenosine-GDP-cobinamide + Diphosphate  (cytosol)
   Genes: cobU [b1993]

87. Adenosylcobalamin 5'-phosphate synthase, EC 2.7.8.26
   Adenosine-GDP-cobinamide + N1-(alpha-D-ribosyl)-5,6-dimethylbenzimidazole → Adenosylcobalamin + GMP C10H12N5O8P + H+  (cytosol)
   Genes: cobS [b1992]

88. Cob(I)alamin adenosyltransferase, EC 2.5.1.17
   ATP C10H12N5O13P3 + Cob(I)alamin + H+ ⇌ Adenosylcobalamin + Inorganic triphosphate  (cytosol)
   Genes: btuR [b1270]

89. 4-amino-2-methyl-5-phosphomethylpyrimidine synthetase
   5-amino-1-(5-phospho-D-ribosyl)imidazole + H2O + NAD+ → 4-Amino-2-methyl-5-phosphomethylpyrimidine + 2 Formate + 3 H+ + NADH  (cytosol)
   Genes: thiC [b3994]

90. Phosphomethylpyrimidine kinase, EC 2.7.4.7
   4-Amino-2-methyl-5-phosphomethylpyrimidine + ATP C10H12N5O13P3 → 2-Methyl-4-amino-5-hydroxymethylpyrimidine diphosphate + ADP C10H12N5O10P2  (cytosol)
   Genes: thiD [b2103]

91. Aspartate 1-decarboxylase, EC 4.1.1.11, 4.1.1.15
   L-Aspartate + H+ → Beta-Alanine + CO2  (cytosol)
   Genes: panD [b0131]

92. Pantothenate synthase, EC 6.3.2.1
   Beta-Alanine + ATP C10H12N5O13P3 + (R)-Pantoate → AMP C10H12N5O7P + H+ + (R)-Pantothenate + Diphosphate  (cytosol)
   Genes: panC [b0133]

93. Pantothenate kinase, EC 2.7.1.33
   ATP C10H12N5O13P3 + (R)-Pantothenate → D-4'-Phosphopantothenate + ADP C10H12N5O10P2 + H+  (cytosol)
   Genes: coaA [b3974]

94. Phosphopantothenate-cysteine ligase, EC 6.3.2.5
   D-4'-Phosphopantothenate + CTP C9H12N3O14P3 + L-Cysteine → N-((R)-4-Phosphopantothenoyl)-L-cysteine + CMP C9H12N3O8P + H+ + Diphosphate  (cytosol)
   Genes: dfp [b3639]

95. Phosphopantothenoylcysteine decarboxylase, EC 4.1.1.36
   N-((R)-4-Phosphopantothenoyl)-L-cysteine + H+ → CO2 + Pantetheine 4'-phosphate  (cytosol)
   Genes: dfp [b3639]

96. Pantetheine-phosphate adenylyltransferase, EC 2.7.7.3
   ATP C10H12N5O13P3 + H+ + Pantetheine 4'-phosphate → Dephospho-CoA + Diphosphate  (cytosol)
   Genes: coaD [b3634]

97. Dephospho-CoA kinase, EC 2.7.1.24
   ATP C10H12N5O13P3 + Dephospho-CoA → ADP C10H12N5O10P2 + CoA + H+  (cytosol)
   Genes: coaE [b0103]

98. Triphosphoribosyl-dephospho-CoA synthase, EC 2.4.2.52
   ATP C10H12N5O13P3 + Dephospho-CoA → 2'-(5''-triphosphoribosyl)-3'-dephospho-CoA + Adenine  (cytosol)
   Genes: citG [b0613]

99. L-aspartate oxidase, EC 1.4.3.16
   L-Aspartate + O2 → Hydrogen peroxide + H+ + Iminoaspartate  (cytosol)
   Genes: nadB [b2574]

100. Quinolinate synthase, EC 2.5.1.72
   Dihydroxyacetone phosphate + Iminoaspartate → 2 H2O + Phosphate + Quinolinate  (cytosol)
   Genes: nadA [b0750]

101. Nicotinate-nucleotide diphosphorylase (carboxylating), EC 2.4.2.19
   2 H+ + 5-Phospho-alpha-D-ribose 1-diphosphate + Quinolinate → CO2 + Nicotinate D-ribonucleotide + Diphosphate  (cytosol)
   Genes: nadC [b0109]

102. Nicotinate-nucleotide dimethylbenzimidazole phosphoribosyltransferase, EC 2.4.2.21
   5,6-Dimethylbenzimidazole + Nicotinate D-ribonucleotide → N1-(5-Phospho-alpha-D-ribosyl)-5,6-dimethylbenzimidazole + H+ + Nicotinate  (cytosol)
   Genes: cobT [b1991]

103. 7-cyano-7-carbaguanine synthase, EC 6.3.4.20
   ATP C10H12N5O13P3 + 7-deaza-7-carboxyguanine + Ammonium → ADP C10H12N5O10P2 + H2O + H+ + Phosphate + 7-cyano-7-carbaguanine  (cytosol)
   Genes: queC [b0444]

104. Chorismate pyruvate lyase, EC 4.1.3.40
   Chorismate → 4-Hydroxybenzoate + Pyruvate  (cytosol)
   Genes: ubiC [b4039]

105. Cyclic pyranopterin monophosphate synthase, EC 4.1.99.18
   GTP C10H12N5O14P3 + H2O → Cyclic pyranopterin monophosphate + Diphosphate  (cytosol)
   Genes: moaA [b0781] and moaC [b0783]

106. 3,4-Dihydroxy-2-butanone-4-phosphate synthase, EC 4.1.99.12
   D-Ribulose 5-phosphate → 3,4-dihydroxy-2-butanone 4-phosphate + Formate + H+  (cytosol)
   Genes: ribB [b3041]

107. Riboflavin synthase, EC 2.5.1.78, 2.5.1.9
   4-(1-D-Ribitylamino)-5-aminouracil + 3,4-dihydroxy-2-butanone 4-phosphate → 6,7-Dimethyl-8-(1-D-ribityl)lumazine + 2 H2O + Phosphate  (cytosol)
   Genes: ribC [b1662]

108. Riboflavin synthase, EC 2.5.1.9
   2 6,7-Dimethyl-8-(1-D-ribityl)lumazine → 4-(1-D-Ribitylamino)-5-aminouracil + Riboflavin C17H20N4O6  (cytosol)
   Genes: ribE [b0415]

109. Flavin reductase, EC 1.5.1.30, 1.5.1.41
   H+ + NADPH + Riboflavin C17H20N4O6 → NADP+ + Reduced riboflavin  (cytosol)
   Genes: fre [b3844] or (cysI [b2763] and cysJ [b2764])

110. Flavin reductase (NAD), EC 1.5.1.36, 1.5.1.41
   H+ + NADH + Riboflavin C17H20N4O6 → NAD+ + Reduced riboflavin  (cytosol)
   Genes: fre [b3844]

111. Riboflavin kinase, EC 2.7.1.26
   ATP C10H12N5O13P3 + Riboflavin C17H20N4O6 → ADP C10H12N5O10P2 + FMN C17H19N4O9P + H+  (cytosol)
   Genes: ribF [b0025]

112. FMN adenylyltransferase, EC 2.7.7.2
   ATP C10H12N5O13P3 + FMN C17H19N4O9P + H+ → FAD + Diphosphate  (cytosol)
   Genes: ribF [b0025]

113. FMN reductase, EC 1.5.1.-, 1.5.1.36, 1.5.1.39
   FMN C17H19N4O9P + H+ + NADH → Reduced FMN + NAD+  (cytosol)
   Genes: ssuE [b0937] or fre [b3844]

114. FMN reductase, EC 1.5.1.-, 1.5.1.38, 1.5.1.39
   FMN C17H19N4O9P + H+ + NADPH → Reduced FMN + NADP+  (cytosol)
   Genes: ssuE [b0937] or fre [b3844] or (cysI [b2763] and cysJ [b2764])

115. 1-Deoxy-D-xylulose kinase, EC 2.7.1
   ATP C10H12N5O13P3 + 1-deoxy-D-xylulose → ADP C10H12N5O10P2 + 1-deoxy-D-xylulose 5-phosphate + H+  (cytosol)
   Genes: xylB [b3564]

116. Erythrose 4-phosphate dehydrogenase, EC 1.2.1.72
   D-Erythrose 4-phosphate + H2O + NAD+ ⇌ 4-Phospho-D-erythronate + 2 H+ + NADH  (cytosol)
   Genes: gapA [b1779] or epd [b2927]

117. Erythronate 4-phosphate (4per) dehydrogenase, EC 1.1.1.290
   4-Phospho-D-erythronate + NAD+ ⇌ H+ + NADH + 2-Oxo-3-hydroxy-4-phosphobutanoate  (cytosol)
   Genes: pdxB [b2320]

118. FAD reductase, EC 1.5.1.36, 1.5.1.37, 1.5.1.45
   FAD + H+ + NADH → FADH2 + NAD+  (cytosol)
   Genes: fre [b3844]

119. FAD reductase, EC 1.5.1.30, 1.5.1.45
   FAD + H+ + NADPH → FADH2 + NADP+  (cytosol)
   Genes: cysI [b2763] and cysJ [b2764]

120. GTP cyclohydrolase I, EC 3.5.4.16
   GTP C10H12N5O14P3 + H2O → 2-Amino-4-hydroxy-6-(erythro-1,2,3-trihydroxypropyl)dihydropteridine triphosphate + Formate + H+  (cytosol)
   Genes: folE [b2153]

121. Dihydroneopterin triphosphate pyrophosphatase, EC 3.6.1.67
   2-Amino-4-hydroxy-6-(erythro-1,2,3-trihydroxypropyl)dihydropteridine triphosphate + H2O → Dihydroneopterin monophosphate + H+ + Diphosphate  (cytosol)
   Genes: mutT [b0099] or nudB [b1865]

122. Dihydroneopterin monophosphate dephosphorylase, EC 3.6.1, 3.6.1.-
   Dihydroneopterin monophosphate + H2O → Dihydroneopterin + Phosphate  (cytosol)

123. Dihydroneopterin aldolase reversible, EC 4.1.2.25
   Dihydroneopterin ⇌ 6-hydroxymethyl dihydropterin + Glycolaldehyde  (cytosol)
   Genes: folB [b3058]

124. 6-hydroxymethyl-dihydropterin pyrophosphokinase, EC 2.7.6.3
   6-hydroxymethyl dihydropterin + ATP C10H12N5O13P3 → 6-hydroxymethyl-dihydropterin pyrophosphate + AMP C10H12N5O7P + H+  (cytosol)
   Genes: folK [b0142]

125. Dihydroneopterin epimerase
   Dihydroneopterin ⇌ Dihydromonapterin  (cytosol)
   Genes: folB [b3058]

126. GTP cyclohydrolase II (25drapp), EC 3.5.4.25
   GTP C10H12N5O14P3 + 3 H2O → 2,5-Diamino-6-(ribosylamino)-4-(3H)-pyrimidinone 5'-phosphate + Formate + 2 H+ + Diphosphate  (cytosol)
   Genes: ribA [b1277]

127. Diaminohydroxyphosphoribosylaminopryrimidine deaminase (25drapp), EC 3.5.4.26
   2,5-Diamino-6-(ribosylamino)-4-(3H)-pyrimidinone 5'-phosphate + H2O + H+ → 5-Amino-6-(5'-phosphoribosylamino)uracil + Ammonium  (cytosol)
   Genes: ribD [b0414]

128. 5-amino-6-(5-phosphoribosylamino)uracil reductase, EC 1.1.1.193
   5-Amino-6-(5'-phosphoribosylamino)uracil + H+ + NADPH → 5-Amino-6-(5'-phosphoribitylamino)uracil + NADP+  (cytosol)
   Genes: ribD [b0414]

129. Pyrimidine phosphatase, EC 3.1.3.-, 3.1.3.104
   5-Amino-6-(5'-phosphoribitylamino)uracil + H2O → 4-(1-D-Ribitylamino)-5-aminouracil + Phosphate  (cytosol)

130. Isochorismate synthase, EC 5.4.4.2
   Chorismate ⇌ Isochorismate  (cytosol)
   Genes: menF [b2265]

131. Isochorismatase, EC 3.3.2.1
   H2O + Isochorismate → 2,3-Dihydro-2,3-dihydroxybenzoate + Pyruvate  (cytosol)
   Genes: entB [b0595]

132. 2,3-dihydro-2,3-dihydroxybenzoate dehydrogenase, EC 1.3.1.28
   2,3-Dihydro-2,3-dihydroxybenzoate + NAD+ ⇌ 2,3-Dihydroxybenzoate + H+ + NADH  (cytosol)
   Genes: entA [b0596]

133. 2,3-dihydroxybenzoate adenylate synthase, EC 2.7.7.58
   2,3-Dihydroxybenzoate + ATP C10H12N5O13P3 + H+ → (2,3-Dihydroxybenzoyl)adenylate + Diphosphate  (cytosol)
   Genes: entE [b0594]

134. Enterochelin synthase
   3 (2,3-Dihydroxybenzoyl)adenylate + 3 L-seryl-AMP → 6 AMP C10H12N5O7P + Enterochelin + 9 H+  (cytosol)
   Genes: entD [b0583]

135. Lipoate-ATP adenylate transferase, EC 2.7.7.63, 6.3.1.20
   ATP C10H12N5O13P3 + Lipoate → Lipoyl-AMP + Diphosphate  (cytosol)
   Genes: lplA [b4386]

136. Lipoyl-adenylate protein ligase
   Lipoyl-AMP → AMP C10H12N5O7P + Lipoate (protein bound)  (cytosol)
   Genes: lplA [b4386]

137. Malonyl-CoA methyltransferase
   S-Adenosyl-L-methionine + Malonyl CoA C24H33N7O19P3S → S-Adenosyl-L-homocysteine + Malonyl-CoA methyl ester  (cytosol)
   Genes: bioC [b0777]

138. 3-Oxo-glutaryl-[ACP] methyl ester synthase
   H+ + Malonyl-[acyl-carrier protein] + Malonyl-CoA methyl ester → CO2 + CoA + 3-Oxo-glutaryl-[acyl-carrier protein] methyl ester  (cytosol)
   Genes: fabH [b1091]

139. 3-Oxo-glutaryl-[ACP] methyl ester reductase
   H+ + NADPH + 3-Oxo-glutaryl-[acyl-carrier protein] methyl ester → 3-Hydroxyglutaryl-[acyl-carrier protein] methyl ester + NADP+  (cytosol)
   Genes: fabG [b1093]

140. 3-Oxo-glutaryl-[ACP] methyl ester dehydratase, EC 4.2.1.59
   3-Hydroxyglutaryl-[acyl-carrier protein] methyl ester → Enoylglutaryl-[acyl-carrier protein] methyl ester + H2O  (cytosol)
   Genes: fabZ [b0180]

141. Enoylglutaryl-[ACP] methyl ester reductase, EC 1.3.1.10
   Enoylglutaryl-[acyl-carrier protein] methyl ester + H+ + NADPH → Glutaryl-[acyl-carrier protein] methyl ester + NADP+  (cytosol)
   Genes: fabI [b1288]

142. 3-Oxo-pimeloyl-[ACP] methyl ester synthase
   Glutaryl-[acyl-carrier protein] methyl ester + H+ + Malonyl-[acyl-carrier protein] → Acyl carrier protein + CO2 + 3-Oxo-pimeloyl-[acyl-carrier protein] methyl ester  (cytosol)
   Genes: fabB [b2323]

143. 3-Oxo-pimeloyl-[ACP] methyl ester reductase
   H+ + NADPH + 3-Oxo-pimeloyl-[acyl-carrier protein] methyl ester → 3-Hydroxypimeloyl-[acyl-carrier protein] methyl ester + NADP+  (cytosol)
   Genes: fabG [b1093]

144. 3-Oxo-pimeloyl-[ACP] methyl ester dehydratase, EC 4.2.1.59
   3-Hydroxypimeloyl-[acyl-carrier protein] methyl ester → Enoylpimeloyl-[acyl-carrier protein] methyl ester + H2O  (cytosol)
   Genes: fabZ [b0180]

145. Enoylpimeloyl-[ACP] methyl ester reductase, EC 1.3.1.10
   Enoylpimeloyl-[acyl-carrier protein] methyl ester + H+ + NADPH → NADP+ + Pimeloyl-[acyl-carrier protein] methyl ester  (cytosol)
   Genes: fabI [b1288]

146. Pimeloyl-[ACP] methyl ester esterase, EC 3.1.1.85
   H2O + Pimeloyl-[acyl-carrier protein] methyl ester → Methanol + Pimeloyl-[acyl-carrier protein]  (cytosol)
   Genes: bioH [b3412]

147. 3-methyl-2-oxobutanoate hydroxymethyltransferase, EC 2.1.2.11
   3-Methyl-2-oxobutanoate + H2O + 5,10-Methylenetetrahydrofolate → 2-Dehydropantoate + 5,6,7,8-Tetrahydrofolate  (cytosol)
   Genes: panB [b0134]

148. 2-dehydropantoate 2-reductase, EC 1.1.1.169
   2-Dehydropantoate + H+ + NADPH → NADP+ + (R)-Pantoate  (cytosol)
   Genes: panE [b0425] or ilvC [b3774]

149. Nicotinamidase, EC 3.5.1.19
   H2O + Nicotinamide → Nicotinate + Ammonium  (cytosol)
   Genes: pncA [b1768]

150. NAD kinase, EC 2.7.1.23
   ATP C10H12N5O13P3 + NAD+ → ADP C10H12N5O10P2 + H+ + NADP+  (cytosol)
   Genes: nadK [b2615]

151. NAD synthase (nh3), EC 6.3.1.5, 6.3.5.1
   ATP C10H12N5O13P3 + Deamino-NAD+ + Ammonium → AMP C10H12N5O7P + H+ + NAD+ + Diphosphate  (cytosol)
   Genes: nadE [b1740]

152. Octanoate non-lipoylated apo domain ligase
   ATP C10H12N5O13P3 + H+ + Octanoate (n-C8:0) → AMP C10H12N5O7P + Octanoate (protein bound) + Diphosphate  (cytosol)
   Genes: lplA [b4386]

153. (L-seryl)adenylate synthase
   ATP C10H12N5O13P3 + H+ + L-Serine ⇌ Diphosphate + L-seryl-AMP  (cytosol)
   Genes: entF [b0586]

154. Tyrosine lyase, EC 4.1.99.19
   S-Adenosyl-L-methionine + NADPH + L-Tyrosine → P-Cresol + 5'-Deoxyadenosine + Dehydroglycine + H+ + L-Methionine + NADP+  (cytosol)
   Genes: thiG [b3991]

Subsystem: Cofactor and Prosthetic Group Biosynthesis